One subsystem of Treponema_bryantii_NK4A124_[TrebryNK4A124_FD]-draft (thh32/MiMiC2), a genome-scale metabolic model of Treponema bryantii NK4A124: 30 reactions and 4 genes.

- NADP + R-3-hydroxypalmitoyl-acyl-carrierprotein- ⇌ H+ + NADPH + 3-oxohexadecanoyl-acp in the cytosol. (3R)-3-Hydroxypalmitoyl-[acyl-carrier-protein]:NADP+ oxidoreductase (EC 1.1.1.100), encoded by scaffold00007_168353_167583.
- NADP + D-3-Hydroxyhexanoyl-[acp] ⇌ H+ + NADPH + 3-Oxohexanoyl-[acp] in the cytosol. (3R)-3-Hydroxyhexanoyl-[acyl-carrier-protein]:NADP+ oxidoreductase (EC 1.1.1.100), encoded by scaffold00007_168353_167583.
- NADP + (R)-3-Hydroxybutanoyl-[acyl-carrier protein] ⇌ H+ + NADPH + Acetoacetyl-ACP in the cytosol. (3R)-3-Hydroxybutanoyl-[acyl-carrier protein]:NADP+ oxidoreductase (EC 1.1.1.100), encoded by scaffold00007_168353_167583.
- NADP + D-3-Hydroxydodecanoyl-[acp] ⇌ H+ + NADPH + 3-oxododecanoyl-acp in the cytosol. (3R)-3-Hydroxydodecanoyl-[acyl-carrier-protein]:NADP+ oxidoreductase (EC 1.1.1.100), encoded by scaffold00007_168353_167583.
- NADP + (R)-3-Hydroxyoctanoyl-[acyl-carrier protein] ⇌ H+ + NADPH + 3-oxooctanoyl-acp in the cytosol. (3R)-3-Hydroxyoctanoyl-[acyl-carrier-protein]:NADP+ oxidoreductase (EC 1.1.1.100), encoded by scaffold00007_168353_167583.
- NADP + HMA ⇌ H+ + NADPH + 3-oxotetradecanoyl-acp in the cytosol. (3R)-3-Hydroxytetradecanoyl-[acyl-carrier-protein]:NADP+ oxidoreductase (EC 1.1.1.100), encoded by scaffold00007_168353_167583.
- H+ + Octanoyl-ACP + Malonyl-acyl-carrierprotein- → CO2 + 3-oxodecanoyl-acp + ACP in the cytosol. Octanoyl-[acyl-carrier protein]:malonyl-[acyl-carrier-protein] C-acyltransferase (decarboxylating) (EC 2.3.1.179, 2.3.1.41), encoded by scaffold00002_371458_372717 or scaffold00010_36186_34948 or scaffold00018_9878_8634.
- H+ + NADPH + 3-oxodecanoyl-acp → NADP + (R)-3-Hydroxydecanoyl-[acyl-carrier protein] in the cytosol. (3R)-3-Hydroxydecanoyl-[acyl-carrier-protein]:NADP+ oxidoreductase (EC 1.1.1.100), encoded by scaffold00007_168353_167583.
- H+ + Malonyl-acyl-carrierprotein- + Myristoyl-ACP → CO2 + 3-oxohexadecanoyl-acp + ACP in the cytosol. Tetradecanoyl-[acyl-carrier protein]:malonyl-[acyl-carrier-protein] C-acyltransferase (decarboxylating) (EC 2.3.1.179, 2.3.1.41), encoded by scaffold00002_371458_372717 or scaffold00010_36186_34948 or scaffold00018_9878_8634.
- H+ + Malonyl-acyl-carrierprotein- + Dodecanoyl-ACP → CO2 + 3-oxotetradecanoyl-acp + ACP in the cytosol. dodecanoyl-[acyl-carrier-protein]:malonyl-[acyl-carrier-protein] C-acyltransferase (decarboxylating) (EC 2.3.1.179, 2.3.1.41), encoded by scaffold00002_371458_372717 or scaffold00010_36186_34948 or scaffold00018_9878_8634.
- H+ + Malonyl-acyl-carrierprotein- + Butyryl-ACP → CO2 + 3-Oxohexanoyl-[acp] + ACP in the cytosol. butyryl-[acyl-carrier protein]:malonyl-[acyl-carrier-protein] C-acyltransferase (decarboxylating) (EC 2.3.1.179, 2.3.1.41), encoded by scaffold00002_371458_372717 or scaffold00010_36186_34948 or scaffold00018_9878_8634.
- H+ + Malonyl-acyl-carrierprotein- + Decanoyl-ACP → CO2 + 3-oxododecanoyl-acp + ACP in the cytosol. Decanoyl-[acyl-carrier protein]:malonyl-[acyl-carrier-protein] C-acyltransferase (decarboxylating) (EC 2.3.1.179, 2.3.1.41), encoded by scaffold00002_371458_372717 or scaffold00010_36186_34948 or scaffold00018_9878_8634.
- H+ + Malonyl-acyl-carrierprotein- + Hexanoyl-ACP → CO2 + 3-oxooctanoyl-acp + ACP in the cytosol. hexanoyl-[acyl-carrier protein]:malonyl-[acyl-carrier-protein] C-acyltransferase (decarboxylating) (EC 2.3.1.179, 2.3.1.41), encoded by scaffold00002_371458_372717 or scaffold00010_36186_34948 or scaffold00018_9878_8634.
- H+ + Malonyl-acyl-carrierprotein- + cis-dec-3-enoyl-[acyl-carrier protein] → CO2 + ACP + 3-oxo-cis-dodec-5-enoyl-[acyl-carrier protein] in the cytosol. 3-oxoacyl-[acyl-carrier-protein] synthase (n-C12:1) (EC 2.3.1.179, 2.3.1.41), encoded by scaffold00002_371458_372717 or scaffold00010_36186_34948 or scaffold00018_9878_8634.
- H+ + NADPH + 3-oxo-cis-dodec-5-enoyl-[acyl-carrier protein] ⇌ NADP + (R)-3-hydroxy-cis-dodec-5-enoyl-[acyl-carrier protein] in the cytosol. 3-oxoacyl-[acyl-carrier-protein] reductase (n-C12:1) (EC 1.1.1.100), encoded by scaffold00007_168353_167583.
- H+ + Malonyl-acyl-carrierprotein- + cis-dodec-5-enoyl-[acyl-carrier protein] → CO2 + ACP + 3-oxo-cis-myristol-7-eoyl-[acyl-carrier protein] in the cytosol. 3-oxoacyl-[acyl-carrier-protein] synthase (n-C14:1) (EC 2.3.1.179, 2.3.1.41), encoded by scaffold00002_371458_372717 or scaffold00010_36186_34948 or scaffold00018_9878_8634.
- H+ + NADPH + 3-oxo-cis-myristol-7-eoyl-[acyl-carrier protein] ⇌ NADP + (R)-3-hydroxy-cis-myristol-7-eoyl-[acyl-carrier protein] in the cytosol. 3-oxoacyl-[acyl-carrier-protein] reductase (n-C14:1) (EC 1.1.1.100), encoded by scaffold00007_168353_167583.
- H+ + Malonyl-acyl-carrierprotein- + Tetradecenoyl-ACP → CO2 + ACP + 3-oxo-cis-palm-9-eoyl-[acyl-carrier protein] in the cytosol. 3-oxoacyl-[acyl-carrier-protein] synthase (n-C16:1) (EC 2.3.1.179, 2.3.1.41), encoded by scaffold00002_371458_372717 or scaffold00010_36186_34948 or scaffold00018_9878_8634.
- H+ + NADPH + 3-oxo-cis-palm-9-eoyl-[acyl-carrier protein] ⇌ NADP + (R)-3-hydroxy-cis-palm-9-eoyl-[acyl-carrier protein] in the cytosol. 3-oxoacyl-[acyl-carrier-protein] reductase (n-C16:1) (EC 1.1.1.100), encoded by scaffold00007_168353_167583.
- H+ + Malonyl-acyl-carrierprotein- + Palmitoyl-ACP → CO2 + ACP + 3-Oxooctadecanoyl-[acyl-carrier protein] in the cytosol. 3-oxoacyl-[acyl-carrier-protein] synthase (n-C18:0) (EC 2.3.1.179, 2.3.1.41), encoded by scaffold00002_371458_372717 or scaffold00010_36186_34948 or scaffold00018_9878_8634.
- H+ + NADPH + 3-Oxooctadecanoyl-[acyl-carrier protein] ⇌ NADP + R-3-Hydroxyoctadecanoyl-acyl-carrierprotein- in the cytosol. 3-oxoacyl-[acyl-carrier-protein] reductase (n-C18:0) (EC 1.1.1.100), encoded by scaffold00007_168353_167583.
- H+ + Malonyl-acyl-carrierprotein- + Hexadecenoyl-ACP → CO2 + ACP + 3-oxo-cis-vacc-11-enoyl-[acyl-carrier protein] in the cytosol. 3-oxoacyl-[acyl-carrier-protein] synthase (n-C18:1) (EC 2.3.1.179, 2.3.1.41), encoded by scaffold00002_371458_372717 or scaffold00010_36186_34948 or scaffold00018_9878_8634.
- H+ + NADPH + 3-oxo-cis-vacc-11-enoyl-[acyl-carrier protein] ⇌ NADP + (R)-3-hydroxy-cis-vacc-11-enoyl-[acyl-carrier protein] in the cytosol. 3-oxoacyl-[acyl-carrier-protein] reductase (n-C18:1) (EC 1.1.1.100), encoded by scaffold00007_168353_167583.
- 12 H+ + 8 NADPH + 4 Malonyl-acyl-carrierprotein- + Iso-C6:0 ACP → 4 CO2 + 4 H2O + 8 NADP + 4 ACP + Iso-C14:0 ACP in the cytosol. b-ketoacyl synthetase (Iso-C14:0) (EC 2.3.1.179, 2.3.1.41), encoded by scaffold00002_371458_372717 or scaffold00010_36186_34948 or scaffold00018_9878_8634.
- 12 H+ + 8 NADPH + 4 Malonyl-acyl-carrierprotein- + Iso-C7:0 ACP → 4 CO2 + 4 H2O + 8 NADP + 4 ACP + iso-C15:0 ACP in the cytosol. b-ketoacyl synthetase (Iso-C15:0) (EC 2.3.1.179, 2.3.1.41), encoded by scaffold00002_371458_372717 or scaffold00010_36186_34948 or scaffold00018_9878_8634.
- 15 H+ + 10 NADPH + 5 Malonyl-acyl-carrierprotein- + Fatty Acid (n-C5:0 ACP) → 5 CO2 + 5 H2O + 10 NADP + 5 ACP + pentadecanoyl-ACP (n-C15:0ACP) in the cytosol. b-ketoacyl synthetase (C15:0) (EC 2.3.1.179, 2.3.1.41), encoded by scaffold00002_371458_372717 or scaffold00010_36186_34948 or scaffold00018_9878_8634.
- 15 H+ + 10 NADPH + 5 Malonyl-acyl-carrierprotein- + Iso-C6:0 ACP → 5 CO2 + 5 H2O + 10 NADP + 5 ACP + Iso-C16:0 ACP in the cytosol. b-ketoacyl synthetase (Iso-C16:0) (EC 2.3.1.179, 2.3.1.41), encoded by scaffold00002_371458_372717 or scaffold00010_36186_34948 or scaffold00018_9878_8634.
- 18 H+ + 12 NADPH + 6 Malonyl-acyl-carrierprotein- + Fatty Acid (n-C5:0 ACP) → 6 CO2 + 6 H2O + 12 NADP + 6 ACP + heptadecanoyl-ACP (n-C17:0ACP) in the cytosol. b-ketoacyl synthetase (C17:0) (EC 2.3.1.179, 2.3.1.41), encoded by scaffold00002_371458_372717 or scaffold00010_36186_34948 or scaffold00018_9878_8634.
- H+ + Malonyl-acyl-carrierprotein- → CO2 + Acetyl-ACP in the cytosol. MALONYL-ACPDECARBOX-RXN (EC 2.3.1.179, 2.3.1.41), encoded by scaffold00002_371458_372717 or scaffold00010_36186_34948 or scaffold00018_9878_8634.
- H+ + Malonyl-acyl-carrierprotein- + Acetyl-ACP → CO2 + Acetoacetyl-ACP + ACP in the cytosol. Acyl-[acyl-carrier-protein]:malonyl-[acyl-carrier-protein] C-acyltransferase (decarboxylating) (EC 2.3.1.179, 2.3.1.41), encoded by scaffold00002_371458_372717 or scaffold00010_36186_34948 or scaffold00018_9878_8634.

Subsystem: (5Z)-dodecenoate biosynthesis II